EMBL GEMs Eubacterium saphenum ATCC 49989: Valine, leucine, and isoleucine metabolism
Organism: Eubacterium saphenum ATCC 49989
3 reactions and 1 gene.
The model file names no subsystems; reactions are grouped by the subsystem or pathway that their identifiers have in BiGG, VMH, KEGG or MetaCyc, so a group may be only a fragment of its pathway.

reaction | equation | compartment | EC | gene rule | PMID
LEUTA: Leucine transaminase | 2-Oxoglutarate + L-Leucine ⇌ 4-Methyl-2-oxopentanoate + L-Glutamate | cytosol | 2.6.1.67 | - | -
LEUTAi: Leucine transaminase (irreversible) | 4-Methyl-2-oxopentanoate + L-Glutamate → 2-Oxoglutarate + L-Leucine | cytosol | 2.6.1.67 | WP_005837947.1 | -
VALTA: Valine transaminase | 2-Oxoglutarate + L-Valine ⇌ 3-Methyl-2-oxobutanoate + L-Glutamate | cytosol | 2.6.1.6 | - | -